Cardiolipin Biosynthesis CL(8:0/i-12:0/13:0/a-21:0) (PW379645)

Organism: Homo sapiens
Category: Metabolic

Summary
Cardiolipin (CL) is an important component of the inner mitochondrial membrane where it constitutes about 20% of the total lipid composition. It is essential for the optimal function of numerous enzymes that are involved in mitochondrial energy metabolism (Wikipedia). Cardiolipin biosynthesis occurs mainly in the mitochondria, but there also exists an alternative synthesis route for CDP-diacylglycerol that takes place in the endoplasmic reticulum. This second route may supplement this pathway. All membrane-localized enzymes are coloured dark green in the image. First, dihydroxyacetone phosphate (or glycerone phosphate) from glycolysis is used by the cytosolic enzyme glycerol-3-phosphate dehydrogenase [NAD(+)] to synthesize sn-glycerol 3-phosphate. Second, the mitochondrial outer membrane enzyme glycerol-3-phosphate acyltransferase esterifies an acyl-group to the sn-1 position of sn-glycerol 3-phosphate to form 1-acyl-sn-glycerol 3-phosphate (lysophosphatidic acid or LPA). Third, the enzyme 1-acyl-sn-glycerol-3-phosphate acyltransferase converts LPA into phosphatidic acid (PA or 1,2-diacyl-sn-glycerol 3-phosphate) by esterifying an acyl-group to the sn-2 position of the glycerol backbone. PA is then transferred to the inner mitochondrial membrane to continue cardiolipin synthesis. Fourth, magnesium-dependent phosphatidate cytidylyltransferase catalyzes the conversion of PA into CDP-diacylglycerol. Fifth, CDP-diacylglycerol--glycerol-3-phosphate 3-phosphatidyltransferase synthesizes phosphatidylglycerophosphate (PGP). Sixth, phosphatidylglycerophosphatase and protein-tyrosine phosphatase dephosphorylates PGP to form phosphatidylglycerol (PG). Last, cardiolipin synthase catalyzes the synthesis of cardiolipin by transferring a phosphatidyl group from a second CDP-diacylglycerol to PG. It requires a divalent metal cation cofactor.

Reactions among these elements
1. Dihydroxyacetone phosphate + NADH => Glycerol 3-phosphate + NAD; catalysed by Glycerol-3-phosphate dehydrogenase [NAD(+)], cytoplasmic (GPD1)
2. Octanoyl-CoA + Glycerol 3-phosphate => Coenzyme A + LysoPA(8:0/0:0); catalysed by Glycerol-3-phosphate acyltransferase (GPAM)
3. LysoPA(8:0/0:0) + Isododecanoyl-CoA => Coenzyme A + PA(8:0/i-12:0); catalysed by 1-Acyl-sn-glycerol-3-phosphate acyltransferase epsilon

Proteins
Glycerol-3-phosphate dehydrogenase [NAD(+)], cytoplasmic (GPD1, P21695); 1-Acyl-sn-glycerol-3-phosphate acyltransferase epsilon (AGPAT5, Q9NUQ2); Phosphatidate cytidylyltransferase 2 (CDS2, O95674); CDP-diacylglycerol--glycerol-3-phosphate 3-phosphatidyltransferase, mitochondrial (PGS1, Q32NB8); Phosphatidylglycerophosphatase and protein-tyrosine phosphatase 1 (PTPMT1, Q8WUK0); Cardiolipin synthase (CRLS1, Q9UJA2); Glycerol-3-phosphate acyltransferase

Genes in the diagram
GPAM

Metabolites
Coenzyme A; Cytidine monophosphate; Cytidine triphosphate; Dihydroxyacetone phosphate; Glycerol 3-phosphate; Hydrogen Ion; Isododecanoyl-CoA; LysoPA(8:0/0:0); NAD; NADH; Octanoyl-CoA; PA(8:0/i-12:0); PG(16:0/16:0); Phosphate; Pyrophosphate; Water

References
PMID 16678169, PMID 21173190, PMID 22409430, PMID 18238778